Xylene degradation in Spirochaeta africana (strain ATCC 700263 / DSM 8902 / Z-7692)
Subsystem of Path2Models BMID000000142387, a genome-scale metabolic model of Spirochaeta africana (strain ATCC 700263 / DSM 8902 / Z-7692). It holds 6 reactions and 3 genes.
The model assigns no subsystems; reactions are grouped by the KEGG pathway of their KEGG reaction, so a group may be only a fragment of its pathway. Arrows are two-way because the pipeline did not curate directions.

1. acetaldehyde:NAD+ oxidoreductase (CoA-acetylating), EC 1.2.1.10
   H(+) + NADH(2-) + acetyl-CoA(4-) <-> CoA + acetaldehyde + NAD(+)  (intracellular)
   Genes: Spiaf_2451

2. R05290, EC 1.14.12.-, 1.14.12.10
   H(+) + NADH(2-) + p-toluate + dioxygen <-> cis-1,2-dihydroxy-4-methylcyclohexa-3,5-diene-1-carboxylate + NAD(+)  (intracellular)
   Genes: Spiaf_0697

3. R05291, EC 1.14.12.-
   H(+) + p-toluate + dioxygen + NADPH <-> cis-1,2-dihydroxy-4-methylcyclohexa-3,5-diene-1-carboxylate + NADP(+)  (intracellular)
   Genes: Spiaf_0697

4. R05428, EC 1.14.12.-
   H(+) + NADH(2-) + dioxygen + o-toluate <-> 1,6-dihydroxy-2-methylcyclohexa-2,4-diene-1-carboxylate + NAD(+)  (intracellular)
   Genes: Spiaf_0697

5. R05665, EC 1.14.12.-, 1.14.12.10
   H(+) + NADH(2-) + dioxygen + m-toluate <-> NAD(+) + 1,2-Dihydroxy-3-methylcyclohexa-3,5-dienecarboxylate  (intracellular)
   Genes: Spiaf_0697

6. R05247, EC 1.13.11.-, 1.14.12.-
   H(+) + NADH(2-) + dioxygen + p-cumate <-> cis-5,6-dihydroxy-4-isopropylcyclohexa-1,3-dienecarboxylate + NAD(+)  (intracellular)
   Genes: Spiaf_1698

Genes: Spiaf_2451, Spiaf_0697, Spiaf_1698